Cardiolipin Biosynthesis CL(22:5(4Z,7Z,10Z,13Z,16Z)/18:2(9Z,12Z)/18:2(9Z,12Z)/18:0) (SMP0243301)

Organism: Homo sapiens
Category: Metabolite Pathway / Metabolic

Summary:
Cardiolipin (CL) is an important component of the inner mitochondrial membrane where it constitutes about 20% of the total lipid composition. It is essential for the optimal function of numerous enzymes that are involved in mitochondrial energy metabolism (Wikipedia). Cardiolipin biosynthesis occurs mainly in the mitochondria, but there also exists an alternative synthesis route for CDP-diacylglycerol that takes place in the endoplasmic reticulum. This second route may supplement this pathway. All membrane-localized enzymes are coloured dark green in the image. First, dihydroxyacetone phosphate (or glycerone phosphate) from glycolysis is used by the cytosolic enzyme glycerol-3-phosphate dehydrogenase [NAD(+)] to synthesize sn-glycerol 3-phosphate. Second, the mitochondrial outer membrane enzyme glycerol-3-phosphate acyltransferase esterifies an acyl-group to the sn-1 position of sn-glycerol 3-phosphate to form 1-acyl-sn-glycerol 3-phosphate (lysophosphatidic acid or LPA). Third, the enzyme 1-acyl-sn-glycerol-3-phosphate acyltransferase converts LPA into phosphatidic acid (PA or 1,2-diacyl-sn-glycerol 3-phosphate) by esterifying an acyl-group to the sn-2 position of the glycerol backbone. PA is then transferred to the inner mitochondrial membrane to continue cardiolipin synthesis. Fourth, magnesium-dependent phosphatidate cytidylyltransferase catalyzes the conversion of PA into CDP-diacylglycerol. Fifth, CDP-diacylglycerol--glycerol-3-phosphate 3-phosphatidyltransferase synthesizes phosphatidylglycerophosphate (PGP). Sixth, phosphatidylglycerophosphatase and protein-tyrosine phosphatase dephosphorylates PGP to form phosphatidylglycerol (PG). Last, cardiolipin synthase catalyzes the synthesis of cardiolipin by transferring a phosphatidyl group from a second CDP-diacylglycerol to PG. It requires a divalent metal cation cofactor.

Reactions among these elements:
1. Dihydroxyacetone phosphate + NADH => Glycerol 3-phosphate + NAD; enzyme: Glycerol-3-phosphate dehydrogenase [NAD(+)], cytoplasmic (GPD1)
2. Osbondoyl-CoA + Glycerol 3-phosphate => Coenzyme A + LysoPA(22:5(4Z,7Z,10Z,13Z,16Z)/0:0); enzyme: Glycerol-3-phosphate acyltransferase (GPAM)
3. LysoPA(22:5(4Z,7Z,10Z,13Z,16Z)/0:0) + Linoleoyl-CoA => PA(22:5(4Z,7Z,10Z,13Z,16Z)/18:2(9Z,12Z)) + Coenzyme A; enzyme: 1-Acyl-sn-glycerol-3-phosphate acyltransferase epsilon (AGPAT5)
4. Cytidine triphosphate + PA(22:5(4Z,7Z,10Z,13Z,16Z)/18:2(9Z,12Z)) => Pyrophosphate + CDP-DG(22:5(4Z,7Z,10Z,13Z,16Z)/18:2(9Z,12Z)); enzyme: Phosphatidate cytidylyltransferase 2 (CDS2)
5. CDP-DG(22:5(4Z,7Z,10Z,13Z,16Z)/18:2(9Z,12Z)) + Glycerol 3-phosphate => PGP(22:5(4Z,7Z,10Z,13Z,16Z)/18:2(9Z,12Z)) + Cytidine monophosphate; enzyme: CDP-diacylglycerol--glycerol-3-phosphate 3-phosphatidyltransferase, mitochondrial (PGS1)

Proteins:
Glycerol-3-phosphate dehydrogenase [NAD(+)], cytoplasmic (GPD1, P21695); 1-Acyl-sn-glycerol-3-phosphate acyltransferase epsilon (AGPAT5, Q9NUQ2); Phosphatidate cytidylyltransferase 2 (CDS2, O95674); CDP-diacylglycerol--glycerol-3-phosphate 3-phosphatidyltransferase, mitochondrial (PGS1, Q32NB8); Phosphatidylglycerophosphatase and protein-tyrosine phosphatase 1 (PTPMT1, Q8WUK0); Cardiolipin synthase (CRLS1, Q9UJA2); Glycerol-3-phosphate acyltransferase

Genes in the diagram:
GPAM

Metabolites:
CDP-DG(18:2(9Z,12Z)/18:0); CDP-DG(22:5(4Z,7Z,10Z,13Z,16Z)/18:2(9Z,12Z)); Coenzyme A; Cytidine monophosphate; Cytidine triphosphate; Dihydroxyacetone phosphate; Glycerol 3-phosphate; Hydrogen Ion; Linoleoyl-CoA; LysoPA(22:5(4Z,7Z,10Z,13Z,16Z)/0:0); NAD; NADH; Osbondoyl-CoA; PA(22:5(4Z,7Z,10Z,13Z,16Z)/18:2(9Z,12Z)); PG(16:0/16:0); PGP(22:5(4Z,7Z,10Z,13Z,16Z)/18:2(9Z,12Z)); Phosphate; Pyrophosphate; Water

References:
PMID 16678169, PMID 21173190, PMID 22409430, PMID 18238778, PMID 24549054, PMID 7772607, PMID 14702039, PMID 17974005